1262742.0 (lanl/friendlyNets): Terpenoid backbone biosynthesis
Organism: Bacteroides sp. CAG:545
13 reactions and 7 genes.
The model file names no subsystems; reactions are grouped by the subsystem or pathway that their identifiers have in BiGG, VMH, KEGG or MetaCyc, so a group may be only a fragment of its pathway.

- 2-C-methyl-D-erythritol4-phosphate + NADP <=> NADPH + H+ + 1-deoxy-D-xylulose5-phosphate in the cytosol. 1-Deoxy-D-xylulose-5-phosphate isomeroreductase (EC 1.1.1.267), encoded by CCZ44154.1.
- CTP + 2-C-methyl-D-erythritol4-phosphate => PPi + 4--cytidine5-diphospho-2-C-methyl-D-erythritol in the cytosol. CTP: 2-C-Methyl-D-erythritol 4-phosphate cytidylyltransferase (EC 2.7.7.60), encoded by CCZ45213.1.
- 4--cytidine5-diphospho-2-C-methyl-D-erythritol + ATP => ADP + H+ + 2-phospho-4--cytidine5-diphospho-2-C-methyl-D-erythritol in the cytosol. ATP:4-(Cytidine 5'-diphospho)-2-C-methyl-D-erythritol 2-phosphotransferase (EC 2.7.1.148), encoded by CCZ45132.1.
- 2-phospho-4--cytidine5-diphospho-2-C-methyl-D-erythritol <=> 2-C-methyl-D-erythritol2-4-cyclodiphosphate + CMP in the cytosol. 2-Phospho-4-(cytidine 5'-diphospho)-2-C-methyl-D-erythritol CMP-lyase (cyclizing) (EC 4.6.1.12), encoded by CCZ43501.1.
- 2 H+ + 2-C-methyl-D-erythritol2-4-cyclodiphosphate + 2 Reducedferredoxin => H2O + 1-Hydroxy-2-methyl-2-butenyl 4-diphosphate + 2 Oxidizedferredoxin in the cytosol. (E)-4-hydroxy-3-methylbut-2-en-1-yl-diphosphate:oxidized ferredoxinoxidoreductase (hydrating) (EC 1.17.7.1), no gene assigned.
- 1-Hydroxy-2-methyl-2-butenyl 4-diphosphate + NADH + H+ => H2O + NAD + DMAPP in the cytosol. 1-hydroxy-2-methyl-2-(E)-butenyl 4-diphosphate reductase (dmpp) (EC 1.17.1.2), encoded by CCZ45187.1.
- Isopentenyldiphosphate <=> DMAPP in the cytosol. Isopentenyl-diphosphate delta3-delta2-isomerase (EC 5.3.3.2), encoded by CCZ44135.1.
- Isopentenyldiphosphate + DMAPP => Geranyldiphosphate + PPi + H+ in the cytosol. Dimethylallyl-diphosphate:isopentenyl-diphosphate (EC 2.5.1.1), no gene assigned.
- Isopentenyldiphosphate + Geranyldiphosphate => PPi + H+ + Farnesyldiphosphate in the cytosol. Geranyl-diphosphate:isopentenyl-diphosphate geranyltrans-transferase (EC 2.5.1.10), no gene assigned.
- Isopentenyldiphosphate + Farnesyldiphosphate => Geranylgeranyl diphosphate + PPi + H+ in the cytosol. trans,trans-Farnesyl-diphosphate:isopentenyl-diphosphate farnesyltranstransferase (EC 2.5.1.29), encoded by CCZ43435.1.
- 4 Isopentenyldiphosphate + Farnesyldiphosphate => 4 PPi + 4 H+ + all-trans-Heptaprenyl diphosphate in the cytosol. (2E,6E)-farnesyl-diphosphate:isopentenyl-diphosphate farnesyltranstransferase (adding 4 isopentenyl units) (EC 2.5.1.30), no gene assigned.
- NADPH + H+ + 1-Hydroxy-2-methyl-2-butenyl 4-diphosphate => H2O + NADP + Isopentenyldiphosphate in the cytosol. isopentenyl-diphosphate:NAD(P)+ oxidoreductase (EC 1.17.1.2), encoded by CCZ45187.1.
- 7 Isopentenyldiphosphate + trans,trans,cis-Geranylgeranyl diphosphate => 7 PPi + 7 H+ + Bactoprenyl diphosphate in the cytosol. (2E,6E)-farnesyl-diphosphate:isopentenyl-diphosphate cistransferase (adding 8 isopentenyl units) (EC 2.5.1.31), no gene assigned.

Genes: CCZ43435.1, CCZ44154.1, CCZ44135.1, CCZ43501.1, CCZ45132.1, CCZ45187.1, CCZ45213.1